ethanol degradation II in Serinicoccus marinus
Subsystem of Serinicoccus-marinus (paromita98/RECONSTRUCTION-OF-GENOME-SCALE-METABOLIC-MODEL), a genome-scale metabolic model of Serinicoccus marinus. It holds 43 reactions and 15 genes.

- H2O + NADP + 2,5-Dioxopentanoate <-> 2 H+ + 2-Oxoglutarate + NADPH in the cytosol. 2,5-dioxopentanoate:NADP+ 5-oxidoreductase (EC 1.2.1.26), encoded by NZ_CP043808_1_1073696_1075090 or NZ_CP043808_1_1169361_1170830 or NZ_CP043808_1_118565_117198 or NZ_CP043808_1_1233613_1234986 or NZ_CP043808_1_1243230_1244666. KEGG R00264; MetaNetX MNXR106443.
- NAD + Ethanol <-> H+ + NADH + Acetaldehyde in the cytosol. Ethanol:NAD+ oxidoreductase (EC 1.1.1.1), no gene assigned. KEGG R00754; MetaNetX MNXR95725.
- H2O + NAD + Acetaldehyde -> 2 H+ + NADH + Acetate in the cytosol. Acetaldehyde:NAD+ oxidoreductase (EC 1.2.1.5), encoded by NZ_CP043808_1_1169361_1170830 or NZ_CP043808_1_118565_117186 or NZ_CP043808_1_1243230_1244666. KEGG R00710; MetaNetX MNXR95749.
- ATP + CoA + Acetate -> PPi + H+ + AMP + Acetyl-CoA in the cytosol. Acetate:CoA ligase (AMP-forming) (EC 6.2.1.1), encoded by NZ_CP043808_1_2086134_2084263 or NZ_CP043808_1_3177693_3175987. KEGG R00235; MetaNetX MNXR95413.
- ATP + Acetate -> PPi + Acetyl adenylate in the cytosol. ATP:acetate adenylyltransferase (EC 6.2.1.1), encoded by NZ_CP043808_1_2086134_2084263 or NZ_CP043808_1_3177693_3175987. KEGG R00316; MetaNetX MNXR105307.
- CoA + Acetyl adenylate -> H+ + AMP + Acetyl-CoA in the cytosol. acetyl adenylate:CoA acetyltransferase (EC 6.2.1.1), encoded by NZ_CP043808_1_2086134_2084263 or NZ_CP043808_1_3177693_3175987. KEGG R00236; MetaNetX MNXR105304.
- 2 H+ + NADH + beta-Alanine <-> H2O + NAD + 3-Aminopropanal in the cytosol. 3-aminopropanal:NAD+ oxidoreductase (EC 1.2.1.5), encoded by NZ_CP043808_1_1169361_1170830 or NZ_CP043808_1_118565_117186 or NZ_CP043808_1_1243230_1244666. KEGG R00904; MetaNetX MNXR95748.
- NAD + Glycerol <-> H+ + NADH + D-Glyceraldehyde in the cytosol. Glycerol:NAD+ oxidoreductase (EC 1.1.1.21, 1.1.1.139), encoded by NZ_CP043808_1_1669640_1670455 or NZ_CP043808_1_2818949_2818134. KEGG R01036; MetaNetX MNXR95709.
- H2O + NAD + D-Glyceraldehyde -> 2 H+ + NADH + Glycerate in the cytosol. D-Glyceraldehyde:NAD+ oxidoreductase (EC 1.2.1.3, 1.1.1.70), encoded by NZ_CP043808_1_1169361_1170830 or NZ_CP043808_1_118565_117198 or NZ_CP043808_1_1243230_1244666. KEGG R01752; MetaNetX MNXR100310.
- H2O + NADP + 4-Aminobutanal -> 2 H+ + NADPH + GABA in the cytosol. 4-Aminobutyraldehyde:NAD+ oxidoreductase (EC 1.2.1.3, 1.1.1.70), encoded by NZ_CP043808_1_1169361_1170830 or NZ_CP043808_1_118565_117198 or NZ_CP043808_1_1243230_1244666. KEGG R01986; MetaNetX MNXR94991.
- NAD + Retinol <-> H+ + NADH + Retinal in the cytosol. Retinol:NAD+ oxidoreductase (EC 1.1.1.1), no gene assigned. KEGG R02124; MetaNetX MNXR103439.
- H+ + NADH + Propanal <-> NAD + Optal in the cytosol. Propane-1,3-diol:NAD+ 1-oxidoreductase (EC 1.1.1.1), no gene assigned. KEGG R02377; MetaNetX MNXR95727.
- H2O + NAD + 4-Aminobutanal -> 2 H+ + NADH + GABA in the cytosol. 4-aminobutanal:NAD+ 1-oxidoreductase (EC 1.2.1.3, 1.1.1.70), encoded by NZ_CP043808_1_1169361_1170830 or NZ_CP043808_1_118565_117198 or NZ_CP043808_1_1243230_1244666. KEGG R02549; MetaNetX MNXR95191.
- NAD + 2-phenylethanol <-> H+ + NADH + alpha-Tolualdehyde in the cytosol. Phenylethylalcohol:NAD+ oxidoreductase (EC 1.1.1.1), no gene assigned. KEGG R02611; MetaNetX MNXR95722.
- H2O + NAD + Indoleacetaldehyde <-> 2 H+ + NADH + Indoleacetate in the cytosol. Indole-3-acetaldehyde:NAD+ oxidoreductase (EC 1.2.1.3, 1.1.1.70), encoded by NZ_CP043808_1_1169361_1170830 or NZ_CP043808_1_118565_117198 or NZ_CP043808_1_1243230_1244666. KEGG R02678; MetaNetX MNXR95744.
- H2O + NAD + 2-Propyn-1-al <-> 2 H+ + NADH + Propynoate in the cytosol. 2-Propyn-1-al:NAD+ oxidoreductase (EC 1.2.1.3, 1.1.1.70), encoded by NZ_CP043808_1_1169361_1170830 or NZ_CP043808_1_118565_117198 or NZ_CP043808_1_1243230_1244666. KEGG R02940; MetaNetX MNXR107839.
- 2 H2O + NAD + Glucurone -> 3 H+ + NADH + D-Glucarate in the cytosol. D-Glucuronolactone:NAD+ oxidoreductase (EC 1.2.1.3, 1.1.1.70), encoded by NZ_CP043808_1_1169361_1170830 or NZ_CP043808_1_118565_117198 or NZ_CP043808_1_1243230_1244666. KEGG R02957; MetaNetX MNXR95753.
- H2O + NAD + 4-Trimethylammoniobutanal <-> 2 H+ + NADH + gamma-butyrobetaine in the cytosol. 4-Trimethylammoniobutanal:NAD+ 1-oxidoreductase (EC 1.2.1.47), encoded by NZ_CP043808_1_1169352_1170788 or NZ_CP043808_1_118565_117186 or NZ_CP043808_1_1233613_1234986 or NZ_CP043808_1_1243239_1244684. KEGG R03283; MetaNetX MNXR108074.
- H2O + NAD + Protocatechuatealdehyde <-> 2 H+ + NADH + Homoprotocatechuate in the cytosol. 3,4-Dihydroxyphenylacetaldehyde:NAD+ oxidoreductase (EC 1.2.1.5), encoded by NZ_CP043808_1_1169361_1170830 or NZ_CP043808_1_118433_117195 or NZ_CP043808_1_1233808_1234938 or NZ_CP043808_1_1243218_1244645. KEGG R03300; MetaNetX MNXR94831.
- H2O + NAD + 3-Oxo-2-methylpropanoate <-> 2 H+ + NADH + Methylmalonate in the cytosol. (S)-Methylmalonate semialdehyde:NAD+ oxidoreductase (EC 1.2.1.3, 1.1.1.70), encoded by NZ_CP043808_1_1169361_1170830 or NZ_CP043808_1_118565_117198 or NZ_CP043808_1_1243230_1244666.
- H2O + NAD + Imidazole acetaldehyde <-> 2 H+ + NADH + 4-Imidazoleacetate in the cytosol. Imidazole acetaldehyde:NAD+ oxidoreductase (EC 1.2.1.3, 1.1.1.70), encoded by NZ_CP043808_1_1169361_1170830 or NZ_CP043808_1_118565_117198 or NZ_CP043808_1_1243230_1244666. KEGG R04065; MetaNetX MNXR95745.
- NAD + Tyrosol <-> H+ + NADH + 4-Hydroxyphenylacetaldehyde in the cytosol. 4-Hydroxyphenylethanol:NAD+ oxidoreductase (EC 1.1.1.1), no gene assigned. KEGG R04304; MetaNetX MNXR108795.
- NAD + 5beta-Cholestane-3alpha,7alpha,26-triol <-> H+ + NADH + 3alpha,7alpha-Dihydroxy-5beta-cholestan-26-al in the cytosol. rxn03282 (EC 1.1.1.1), no gene assigned. KEGG R04805; MetaNetX MNXR109129.
- H2O + NAD + 3alpha,7alpha-Dihydroxy-5beta-cholestan-26-al <-> 2 H+ + NADH + 3alpha,7alpha-Dihydroxy-5beta-cholestanate in the cytosol. 3alpha,7alpha-Dihydroxy-5beta-cholestan-26-al:NAD+ oxidoreductase (EC 1.2.1.3, 1.1.1.70), encoded by NZ_CP043808_1_1169361_1170830 or NZ_CP043808_1_118565_117198 or NZ_CP043808_1_1243230_1244666. KEGG R04506; MetaNetX MNXR108934.
- NAD + 3,4-Dihydroxyphenylethyleneglycol <-> H+ + NADH + 3,4-Dihydroxymandelaldehyde in the cytosol. 3,4-Dihydroxyphenylethyleneglycol:NAD+ oxidoreductase (EC 1.1.1.1), no gene assigned. KEGG R04880; MetaNetX MNXR94833.
- H2O + NAD + 3,4-Dihydroxymandelaldehyde <-> 2 H+ + NADH + Dihydroxymandelic acid in the cytosol. 3,4-Dihydroxymandelaldehyde:NAD+ oxidoreductase (EC 1.2.1.5), encoded by NZ_CP043808_1_1169361_1170830 or NZ_CP043808_1_118565_117186 or NZ_CP043808_1_1243230_1244666. KEGG R04882; MetaNetX MNXR109188.
- H2O + NAD + 3-Methoxy-4-hydroxyphenylglycolaldehyde <-> 2 H+ + NADH + Vanillylmandelic acid in the cytosol. 3-Methoxy-4-hydroxyphenylglycolaldehyde:NAD+ oxidoreductase (EC 1.2.1.5), encoded by NZ_CP043808_1_1169361_1170830 or NZ_CP043808_1_118565_117186 or NZ_CP043808_1_1243230_1244666. KEGG R04891; MetaNetX MNXR109196.
- H2O + NAD + 5-Hydroxyindoleacetaldehyde <-> 2 H+ + NADH + 5-Hydroxyindoleacetate in the cytosol. 5-Hydroxyindoleacetaldehyde:NAD+ oxidoreductase (EC 1.2.1.3, 1.1.1.70), encoded by NZ_CP043808_1_1169361_1170830 or NZ_CP043808_1_118565_117198 or NZ_CP043808_1_1243230_1244666. KEGG R04903; MetaNetX MNXR109205.
- H2O + NAD + N4-Acetylaminobutanal <-> 2 H+ + NADH + 4-Acetamidobutanoate in the cytosol. N4-Acetylaminobutanal:NAD+ oxidoreductase (EC 1.2.1.3, 1.1.1.70), encoded by NZ_CP043808_1_1169361_1170830 or NZ_CP043808_1_118565_117198 or NZ_CP043808_1_1243230_1244666. KEGG R05050; MetaNetX MNXR101805.
- H2O + NAD + 2-Chloroethanal <-> 2 H+ + NADH + Chloroacetic acid in the cytosol. Chloroacetaldehyde:NAD+ oxidoreductase (EC 1.2.1.3, 1.1.1.70), encoded by NZ_CP043808_1_1169361_1170830 or NZ_CP043808_1_118565_117198 or NZ_CP043808_1_1243230_1244666. KEGG R05286; MetaNetX MNXR109457.
- NAD + Isoamyl alcohol <-> H+ + NADH + 3-Methylbutanal in the cytosol. 3-Methylbutanol:NAD(P) oxidoreductase (EC 1.1.1.1), no gene assigned. MetaNetX MNXR95720.
- H2O + NAD + Perillaldehyde <-> 2 H+ + NADH + Perillic acid in the cytosol. Aldehyde:NAD+ oxidoreductase (EC 1.2.1.3, 1.1.1.70), encoded by NZ_CP043808_1_1169361_1170830 or NZ_CP043808_1_118565_117198 or NZ_CP043808_1_1243230_1244666. KEGG R06366; MetaNetX MNXR110183.
- NAD + 1-Naphthalenemethanol <-> H+ + NADH + 1-Naphthaldehyde in the cytosol. 1-hydroxymethylnaphthalene:NAD+ oxidoreductase (EC 1.1.1.1), no gene assigned. KEGG R06917; MetaNetX MNXR110642.
- NAD + (2-Naphthyl)methanol <-> H+ + NADH + 2-Naphthaldehyde in the cytosol. (2-naphthyl)methanol:NAD+ oxidoreductase (EC 1.1.1.1), no gene assigned. KEGG R06927; MetaNetX MNXR110652.
- H+ + NADH + Chloral hydrate -> H2O + NAD + Trichloroethanol in the cytosol. Trichloroethanol:NAD+ oxidoreductase (EC 1.1.1.1), no gene assigned. KEGG R07105; MetaNetX MNXR110813.
- H2O + NAD + octanal <-> 2 H+ + NADH + octanoate in the cytosol. 1-octanal dehydrogenase (NAD+) (EC 1.2.1.3, 1.1.1.70), encoded by NZ_CP043808_1_1169361_1170830 or NZ_CP043808_1_118565_117198 or NZ_CP043808_1_1243230_1244666. MetaNetX MNXR95760.
- H2O + NAD + 1-Octanal <-> 2 H+ + NADH + octanoate in the cytosol. fatty aldehyde dehydrogenase (EC 1.2.1.3, 1.1.1.70), encoded by NZ_CP043808_1_1169361_1170830 or NZ_CP043808_1_118565_117198 or NZ_CP043808_1_1243230_1244666.
- H+ + NADH + Aldophosphamide <-> NAD + Alcophosphamide in the cytosol. alcophosphamide:NAD+ oxidoreductase (EC 1.1.1.1), no gene assigned. KEGG R08281; MetaNetX MNXR111836.
- NAD + 2-Phenyl-1,3-propanediol monocarbamate <-> H+ + NADH + 3-Carbamoyl-2-phenylpropionaldehyde in the cytosol. 2-phenyl-1,3-propanediol monocarbamate:NAD+ oxidoreductase (EC 1.1.1.1), no gene assigned. KEGG R08306; MetaNetX MNXR111858.
- NAD + 4-Hydroxy-5-phenyltetrahydro-1,3-oxazin-2-one <-> H+ + NADH + 5-Phenyl-1,3-oxazinane-2,4-dione in the cytosol. 4-hydroxy-5-phenyltetrahydro-1,3-oxazin-2-one:NAD+ oxidoreductase (EC 1.1.1.1), no gene assigned. KEGG R08310; MetaNetX MNXR111862.
- NAD + trans-3-Chloro-2-propene-1-ol <-> H+ + NADH + 3-Chloroallyl aldehyde in the cytosol. trans-3-Chloro-2-propene-1-ol:NAD+ oxidoreductase (EC 1.1.1.1), no gene assigned. KEGG R05233; MetaNetX MNXR109409.
- NAD + cis-3-Chloro-2-propene-1-ol <-> H+ + NADH + cis-3-Chloroallyl aldehyde in the cytosol. cis-3-Chloro-2-propene-1-ol:NAD+ oxidoreductase (EC 1.1.1.1), no gene assigned. KEGG R05234; MetaNetX MNXR109410.
- H2O + NAD + 3-Butyn-1-al <-> 2 H+ + NADH + 3-Butynoate in the cytosol. 3-Butyn-1-al:NAD+ oxidoreductase (EC 1.2.1.3, 1.1.1.70), encoded by NZ_CP043808_1_1169361_1170830 or NZ_CP043808_1_118565_117198 or NZ_CP043808_1_1243230_1244666.

Genes: NZ_CP043808_1_2086134_2084263, NZ_CP043808_1_3177693_3175987, NZ_CP043808_1_1073696_1075090, NZ_CP043808_1_1169361_1170830, NZ_CP043808_1_118565_117198, NZ_CP043808_1_1233613_1234986, NZ_CP043808_1_1243230_1244666, NZ_CP043808_1_118565_117186, NZ_CP043808_1_1669640_1670455, NZ_CP043808_1_2818949_2818134, NZ_CP043808_1_1169352_1170788, NZ_CP043808_1_1243239_1244684, NZ_CP043808_1_118433_117195, NZ_CP043808_1_1233808_1234938, NZ_CP043808_1_1243218_1244645